One subsystem of AGORA2 Staphylococcus pasteuri SP1, a genome-scale metabolic model of Staphylococcus pasteuri SP1, version 2.01: 3 reactions and 7 genes.

1. Superoxide Dismutase, EC 1.15.1.1
   2 H+ + 2 superoxide → Hydrogen peroxide + O2  (cytosol)
   Genes: g.208650.CDS.794 or g.208650.CDS.794

2. hydrogen peroxide reductase (thioredoxin), EC 1.11.1.7
   Hydrogen peroxide + Reduced thioredoxin → 2 H2O + Oxidized thioredoxin  (cytosol)
   Genes: g.208650.CDS.1056 or g.208650.CDS.2212 or g.208650.CDS.1504 or g.208650.CDS.2232 or g.208650.CDS.524

3. Hydrogen-Peroxide:Hydrogen-Peroxide Oxidoreductase Ec:1.11.1.6
   2 Hydrogen peroxide → 2 H2O + O2  (cytosol)
   Genes: g.208650.CDS.2233 or g.208650.CDS.2233

Genes: g.208650.CDS.794, g.208650.CDS.1056, g.208650.CDS.2212, g.208650.CDS.1504, g.208650.CDS.2232, g.208650.CDS.524, g.208650.CDS.2233

Subsystem: ROS detoxification